One subsystem of Model Exported from COBRA Toolbox (emilpaulitz/PCM), a genome-scale metabolic model of an organism or community that the file does not name: 43 reactions and 15 genes.

reaction | equation | compartment | EC | gene rule | PMID
ATP:L-aspartate 4-phosphotransferase | Adenosine 5-triphosphate + Aspartate + 42.631 prot_G00897 => Adenosine 5-diphosphate + Aspartyl-4-phosphate | chloroplast | 2.7.2.4 | ATN13_3G11080 | -
L-Aspartate-4-semialdehyde:NADP+ oxidoreductase (phosphorylating) (reversible) | Nicotinamide adenine dinucleotide phosphate - reduced + H+, proton + Aspartyl-4-phosphate + 0.447201 prot_standard => Nicotinamide adenine dinucleotide phosphate + Orthophosphate + Aspartate 4-semialdehyde | chloroplast | 1.2.1.11 | - | -
L-Homoserine:NAD+ oxidoreductase (reversible) | Nicotinamide adenine dinucleotide - reduced + H+, proton + Aspartate 4-semialdehyde + 0.157372 prot_G00956 => Homoserine + Nicotinamide adenine dinucleotide | chloroplast | 1.1.1.3 | ATN13_4G26920 | -
H-Ser kinase | Adenosine 5-triphosphate + Homoserine + 0.216762 prot_G00442 => Adenosine 5-diphosphate + H+, proton + O-Phosphohomoserine | chloroplast | 2.7.1.39 | ATN13_2G17380 | -
L-Cysteine:2-oxoglutarate aminotransferase | alpha-Ketoglutarate, 2-Oxoglutarate + H+, proton + Cysteine + 0.0205715 prot_G00455 => Glutamate + Mercaptopyruvate | chloroplast | 2.6.1.1 | ATN13_2G22030 | -
L-Cysteine:2-oxoglutarate aminotransferase (reversible) | Glutamate + Mercaptopyruvate + 0.0205715 prot_G00455 => alpha-Ketoglutarate, 2-Oxoglutarate + H+, proton + Cysteine | chloroplast | 2.6.1.1 | ATN13_2G22030 | -
L-Cysteine:2-oxoglutarate aminotransferase | alpha-Ketoglutarate, 2-Oxoglutarate + H+, proton + Cysteine + 0.0206248 prot_G01072 => Glutamate + Mercaptopyruvate | chloroplast | 2.6.1.1 | ATN13_4G39090 | -
L-Cysteine:2-oxoglutarate aminotransferase (reversible) | Glutamate + Mercaptopyruvate + 0.0206248 prot_G01072 => alpha-Ketoglutarate, 2-Oxoglutarate + H+, proton + Cysteine | chloroplast | 2.6.1.1 | ATN13_4G39090 | -
3-Phosphoserine:2-oxoglutarate aminotransferase | alpha-Ketoglutarate, 2-Oxoglutarate + O-Phosphoserine + 0.747607 prot_G00550 => Glutamate + 3-Phosphohydroxypyruvate | chloroplast | 2.6.1.52 | ATN13_2G17690 | -
3-Phosphoserine:2-oxoglutarate aminotransferase (reversible) | Glutamate + 3-Phosphohydroxypyruvate + 0.747607 prot_G00550 => alpha-Ketoglutarate, 2-Oxoglutarate + O-Phosphoserine | chloroplast | 2.6.1.52 | ATN13_2G17690 | -
3-Phosphoserine:2-oxoglutarate aminotransferase | alpha-Ketoglutarate, 2-Oxoglutarate + O-Phosphoserine + 0.757722 prot_G01093 => Glutamate + 3-Phosphohydroxypyruvate | chloroplast | 2.6.1.52 | ATN13_4G42860 | -
3-Phosphoserine:2-oxoglutarate aminotransferase (reversible) | Glutamate + 3-Phosphohydroxypyruvate + 0.757722 prot_G01093 => alpha-Ketoglutarate, 2-Oxoglutarate + O-Phosphoserine | chloroplast | 2.6.1.52 | ATN13_4G42860 | -
O-phospho-L-serine:hydrogen-sulfide 2-amino-2-carboxyethyltransferase | H+, proton + O-Phosphoserine + Hydrosulfide + 0.0581953 prot_G00444 => Orthophosphate + Cysteine | chloroplast | 2.5.1.47 | ATN13_2G42840 | -
CTH synthase | Cysteine + O-Phosphohomoserine + 0.114183 prot_G00695 => Orthophosphate + Cystathionine | chloroplast | 2.5.1.48 | ATN13_3G10130 | -
L-serine hydro-lyase (adding homocysteine; L-cystathionine-forming) (reversible) | H2O, water + Cystathionine + 0.447201 prot_standard => Homocysteine + Serine | chloroplast | 4.2.1.22 | - | -
L-serine hydro-lyase (adding homocysteine; L-cystathionine-forming) | Homocysteine + Serine + 0.447201 prot_standard => H2O, water + Cystathionine | chloroplast | 4.2.1.22 | - | -
ATP:L-methionine S-adenosyltransferase | H2O, water + Adenosine 5-triphosphate + L-Methionine + 0.447201 prot_standard => Orthophosphate + Diphosphate, Pyrophosphate + S-Adenosylmethionine | chloroplast | 2.5.1.6 | - | -
S-adenosyl-L-homocysteine hydrolase | H2O, water + Adenosylhomocysteine + 0.447201 prot_standard => Adenosine + Homocysteine | chloroplast | 3.13.2.1 | - | -
5-Methyltetrahydropteroyltri-L-glutamate:L-homocysteine S-methyltransferase | 5-Methyltetrahydropteroyltri-L-glutamate + Homocysteine + 35.1361 prot_G01275 => L-Methionine + Tetrahydropteroyltri-L-glutamate | chloroplast | 2.1.1.14 | ATN13_5G28580 | -
O-succinyl-L-homoserine succinate-lyase (deaminating; 2-oxobutanoate-forming) | H2O, water + O-Succinyl-L-homoserine + 0.447201 prot_standard => Succinate + 2-Oxobutanoate + Ammonia | chloroplast | 2.5.1.48 | - | -
O-succinyl-L-homoserine succinate-lyase (adding cysteine) (reversible) | Succinate + Cystathionine + 0.447201 prot_standard => Cysteine + O-Succinyl-L-homoserine | chloroplast | 2.5.1.48 | - | -
cysteine racemase | Cysteine + 0.447201 prot_standard => D-Cysteine | chloroplast | 5.1.1.10 | - | -
D-cysteine sulfide-lyase (deaminating; pyruvate-forming) | H2O, water + D-Cysteine + 0.447201 prot_standard => Pyruvate + H+, proton + Hydrosulfide + Ammonia | chloroplast | 4.4.1.15 | - | -
O4-succinyl-L-homoserine:hydrogen sulfide S-(3-amino-3-carboxypropyl)transferase; | H+, proton + O-Succinyl-L-homoserine + Hydrosulfide + 0.447201 prot_standard => Succinate + Homocysteine | chloroplast | 2.5.1.48 | - | -
3-Phospho-D-glycerate:NAD+ 2-oxidoreductase (reversible) | Nicotinamide adenine dinucleotide - reduced + H+, proton + 3-Phosphohydroxypyruvate + 0.00622726 prot_G00386 => 3-Phosphoglycerate + Nicotinamide adenine dinucleotide | chloroplast | 1.1.1.95 | ATN13_1G26530 | -
3-Phospho-D-glycerate:NAD+ 2-oxidoreductase | 3-Phosphoglycerate + Nicotinamide adenine dinucleotide + 0.103971 prot_G00386 => Nicotinamide adenine dinucleotide - reduced + H+, proton + 3-Phosphohydroxypyruvate | chloroplast | 1.1.1.95 | ATN13_1G26530 | -
3-Phospho-D-glycerate:NAD+ 2-oxidoreductase (reversible) | Nicotinamide adenine dinucleotide - reduced + H+, proton + 3-Phosphohydroxypyruvate + 0.00581177 prot_G00871 => 3-Phosphoglycerate + Nicotinamide adenine dinucleotide | chloroplast | 1.1.1.95 | ATN13_3G28720 | -
3-Phospho-D-glycerate:NAD+ 2-oxidoreductase | 3-Phosphoglycerate + Nicotinamide adenine dinucleotide + 0.0970338 prot_G00871 => Nicotinamide adenine dinucleotide - reduced + H+, proton + 3-Phosphohydroxypyruvate | chloroplast | 1.1.1.95 | ATN13_3G28720 | -
3-Phospho-D-glycerate:NAD+ 2-oxidoreductase (reversible) | Nicotinamide adenine dinucleotide - reduced + H+, proton + 3-Phosphohydroxypyruvate + 0.00591517 prot_G00976 => 3-Phosphoglycerate + Nicotinamide adenine dinucleotide | chloroplast | 1.1.1.95 | ATN13_4G41460 | -
3-Phospho-D-glycerate:NAD+ 2-oxidoreductase | 3-Phosphoglycerate + Nicotinamide adenine dinucleotide + 0.09876 prot_G00976 => Nicotinamide adenine dinucleotide - reduced + H+, proton + 3-Phosphohydroxypyruvate | chloroplast | 1.1.1.95 | ATN13_4G41460 | -
L-homoserine:NADP+ oxidoreductase (reversible) | Nicotinamide adenine dinucleotide phosphate - reduced + H+, proton + Aspartate 4-semialdehyde + 0.157372 prot_G00956 => Nicotinamide adenine dinucleotide phosphate + Homoserine | chloroplast | 1.1.1.3 | ATN13_4G26920 | -
L-Homoserine:NAD+ oxidoreductase | Homoserine + Nicotinamide adenine dinucleotide + 0.157372 prot_G00956 => Nicotinamide adenine dinucleotide - reduced + H+, proton + Aspartate 4-semialdehyde | chloroplast | 1.1.1.3 | ATN13_4G26920 | -
succinyl-CoA:L-homoserine O-succinyltransferase | H+, proton + Succinyl-CoA + Homoserine + 0.447201 prot_standard => O-Succinyl-L-homoserine + Coenzyme A | chloroplast | 2.3.1.46 | - | -
succinyl-CoA:L-homoserine O-succinyltransferase (reversible) | O-Succinyl-L-homoserine + Coenzyme A + 0.447201 prot_standard => H+, proton + Succinyl-CoA + Homoserine | chloroplast | 2.3.1.46 | - | -
L-homoserine:NADP+ oxidoreductase | Nicotinamide adenine dinucleotide phosphate + Homoserine + 0.157372 prot_G00956 => Nicotinamide adenine dinucleotide phosphate - reduced + H+, proton + Aspartate 4-semialdehyde | chloroplast | 1.1.1.3 | ATN13_4G26920 | -
L-Aspartate-4-semialdehyde:NADP+ oxidoreductase (phosphorylating) | Nicotinamide adenine dinucleotide phosphate + Orthophosphate + Aspartate 4-semialdehyde + 0.447201 prot_standard => Nicotinamide adenine dinucleotide phosphate - reduced + H+, proton + Aspartyl-4-phosphate | chloroplast | 1.2.1.11 | - | -
O-succinyl-L-homoserine succinate-lyase (adding cysteine) | Cysteine + O-Succinyl-L-homoserine + 0.447201 prot_standard => Succinate + Cystathionine | chloroplast | 2.5.1.48 | - | -
O3-acetyl-L-serine:hydrogen-sulfide 2-amino-2-carboxyethyltransferase; | O-Acetyl-L-serine + Hydrosulfide + 0.0413889 prot_G00444 => Acetate + Cysteine | chloroplast | 2.5.1.47 | ATN13_2G42840 | -
L-serine hydro-lyase | Serine + 0.447201 prot_standard => H2O, water + Dehydroalanine | chloroplast | 4.3.1.17 | - | -
3-mercaptopyruvate:sulfide sulfurtransferase | Thioredoxin + Mercaptopyruvate + 0.447201 prot_standard => Pyruvate + 2 H+, proton + Thioredoxin disulfide + Hydrosulfide | chloroplast | 2.8.1.2 | - | -
ATP:L-aspartate 4-phosphotransferase | Adenosine 5-triphosphate + Aspartate + 69.8557 prot_G00956 => Adenosine 5-diphosphate + Aspartyl-4-phosphate | chloroplast | 2.7.2.4 | ATN13_4G26920 | -
ATP:L-aspartate 4-phosphotransferase | Adenosine 5-triphosphate + Aspartate + 43.3834 prot_G01493 => Adenosine 5-diphosphate + Aspartyl-4-phosphate | chloroplast | 2.7.2.4 | ATN13_5G21110 | -
O-acetyl-L-serine:thiosulfate 2-amino-2-carboxyethyltransferase | Thiosulfate + O-Acetyl-L-serine + 1.8657 prot_O22682 => Acetate + H+, proton + S-Sulfo-L-cysteine | chloroplast | 2.5.1.144 | At3g03630 | -

Genes: ATN13_3G10130, ATN13_2G17380, ATN13_3G11080, ATN13_4G26920, ATN13_5G21110, ATN13_2G22030, ATN13_4G39090, ATN13_2G42840, ATN13_1G26530, ATN13_3G28720, ATN13_4G41460, At3g03630, ATN13_2G17690, ATN13_4G42860, ATN13_5G28580

Subsystem: Cysteine and methionine metabolism